Glyoxylate and dicarboxylate metabolism in Campylobacter gracilis
Subsystem of 824.5 (emmamglass/PATHGENN), a genome-scale metabolic model of Campylobacter gracilis. It holds 7 reactions and 15 genes.
The model file names no subsystems; reactions are grouped by the subsystem or pathway that their identifiers have in BiGG, VMH, KEGG or MetaCyc, so a group may be only a fragment of its pathway.
Identifiers like cgra:CGRAC_1088 are KEGG genes, often of other species, which seem to stand in for this genome's matching genes.

1. Phosphoglycolate Phosphatase, Glyoxysomal, EC 3.1.3.18
   2-Phosphoglycolate + H2O → Phosphate + Glycolate  (cytosol)
   Genes: cgra:CGRAC_1088 or cgra:CGRAC_0366

2. (S)-2-Hydroxy-Acid Oxidase, EC 1.1.3.15
   O2 + Glycolate → H2O2 + Glyoxalate  (cytosol)
   Genes: cgra:CGRAC_1616 or cgra:CGRAC_0862 or bts:Btus_1991

3. Glycolate dehydrogenase (NAD), EC 1.1.1.26, 1.1.1.29, 1.1.99.14
   NAD + Glycolate ⇌ NADH + Glyoxalate + H+  (cytosol)
   Genes: cgra:CGRAC_2162

4. (R,R)-Tartrate Hydro-Lyase (Oxaloacetate-Forming), EC 4.2.1.32
   Tartrate → H2O + Oxaloacetate  (cytosol)
   Genes: cgra:CGRAC_1980 or cgra:CGRAC_1979

5. Formyltetrahydrofolate Hydrolase, EC 3.5.1.10
   H2O + 10-Formyltetrahydrofolate ⇌ Formate + H+ + Tetrahydrofolate  (cytosol)
   Genes: haly:HYG82_19935

6. Nad+ Oxidoreductase, EC 1.17.1.9, 1.2.1.2
   NAD + Formate → NADH + CO2  (cytosol)
   Genes: cgra:CGRAC_0519 or dat:HRM2_01610 or cgra:CGRAC_1902 or sth:STH3295 or cgra:CGRAC_1901

7. CAT, EC 1.11.1.21, 1.11.1.6
   2 H2O2 → 2 H2O + O2  (cytosol)
   Genes: cgra:CGRAC_0803

Genes: cgra:CGRAC_0519, dat:HRM2_01610, cgra:CGRAC_1902, sth:STH3295, cgra:CGRAC_1901, cgra:CGRAC_1616, cgra:CGRAC_0862, bts:Btus_1991, cgra:CGRAC_1088, cgra:CGRAC_0366, cgra:CGRAC_1980, cgra:CGRAC_1979, cgra:CGRAC_2162, haly:HYG82_19935, cgra:CGRAC_0803